Nucleotide Metabolism in Streptomyces coelicolor
Subsystem of Streptomyces coelicolor A3(2) (jmcamza/biotech-strains-gems), a genome-scale metabolic model of Streptomyces coelicolor. It holds 3 reactions and 4 genes.
The model file names no subsystems; reactions are grouped by the subsystem or pathway that their identifiers have in BiGG, VMH, KEGG or MetaCyc, so a group may be only a fragment of its pathway.

1. Adenylate kinase (Inorganic triphosphate), EC 2.7.4.3
   AMP + Inorganic triphosphate <-> ADP + Diphosphate  (cytosol)
   Genes: NP_733646.1

2. CTP synthase  NH3, EC 6.3.4.2
   ATP + Ammonium + UTP -> ADP + CTP + 2 H+ + Phosphate  (cytosol)
   Genes: NP_626047.1 or NP_630893.1

3. 5-Methylcytosine aminohydrolase, EC 3.5.4.1
   H+ + H2O + 5-Methylcytosine <-> Ammonium + Thymine  (cytosol)
   Genes: NP_628220.1

Genes: NP_733646.1, NP_626047.1, NP_630893.1, NP_628220.1